De Novo Triacylglycerol Biosynthesis TG(8:0/i-15:0/i-12:0) (SMP0037621, PW038524)

Organism: Homo sapiens
Category: Metabolic

Summary:
A triglyceride (TG, triacylglycerol, TAG, or triacylglyceride) is an ester derived from glycerol and three fatty acids. Triglycerides are the main constituents of body fat in humans and other animals, as well as vegetable fat. They are also present in the blood to enable the bidirectional transference of adipose fat and blood glucose from the liver, and are a major component of human skin oils. (Wikipedia) De novo biosynthesis of triglycerides is also known as the phosphatidic acid pathway, and it is mainly associated with the liver and adipose tissue. All membrane-localized enzymes are coloured dark green in the image. First, dihydroxyacetone phosphate (or glycerone phosphate) from glycolysis is used by the cytosolic enzyme glycerol-3-phosphate dehydrogenase [NAD(+)] to synthesize sn-glycerol 3-phosphate. Second, the mitochondrial outer membrane enzyme glycerol-3-phosphate acyltransferase esterifies an acyl-group to the sn-1 position of sn-glycerol 3-phosphate to form 1-acyl-sn-glycerol 3-phosphate (lysophosphatidic acid or LPA). The next three steps are localized to the endoplasmic reticulum membrane. The enzyme 1-acyl-sn-glycerol-3-phosphate acyltransferase converts LPA into phosphatidic acid (1,2-diacyl-sn-glycerol 3-phosphate) by esterifying an acyl-group to the sn-2 position of the glycerol backbone. Next, magnesium-dependent phosphatidate phosphatase catalyzes the conversion of phosphatidic acid into diacylglycerol. Last, the enzyme diacylglycerol O-acyltransferase synthesizes triacylglycerol from diacylglycerol and a fatty acyl-CoA.

Steps:
1. NADH + Dihydroxyacetone phosphate + Hydrogen Ion => NAD + Glycerol 3-phosphate; enzyme: Glycerol-3-phosphate dehydrogenase [NAD(+)], cytoplasmic (GPD1)
2. Octanoyl-CoA + Glycerol 3-phosphate => Coenzyme A + LPA(8:0/0:0); enzyme: Glycerol-3-phosphate acyltransferase 1, mitochondrial (GPAM)
3. LPA(8:0/0:0) + Isopentadecanoyl-CoA => Coenzyme A + PA(8:0/i-15:0); enzyme: 1-acyl-sn-glycerol-3-phosphate acyltransferase alpha (AGPAT1)
4. Water + PA(8:0/i-15:0) => DG(8:0/i-15:0/0:0) + Phosphate; enzyme: Phosphatidate phosphatase LPIN1 (LPIN1)
5. DG(8:0/i-15:0/0:0) + Isododecanoyl-CoA => Coenzyme A + TG(8:0/i-15:0/i-12:0); enzyme: Diacylglycerol O-acyltransferase 1 (DGAT1)

Linked pathways:
Glycolysis via Dihydroxyacetone phosphate

Proteins:
Glycerol-3-phosphate acyltransferase 1, mitochondrial (GPAM, Q9HCL2); Glycerol-3-phosphate dehydrogenase [NAD(+)], cytoplasmic (GPD1, P21695); 1-acyl-sn-glycerol-3-phosphate acyltransferase alpha (AGPAT1, Q99943); Diacylglycerol O-acyltransferase 1 (DGAT1, O75907); Phosphatidate phosphatase LPIN1 (LPIN1, Q14693)

Metabolites:
Coenzyme A; DG(8:0/i-15:0/0:0); Dihydroxyacetone phosphate; Glycerol 3-phosphate; Hydrogen Ion; Isododecanoyl-CoA; Isopentadecanoyl-CoA; LPA(8:0/0:0); NAD; NADH; Octanoyl-CoA; PA(8:0/i-15:0); Phosphate; TG(8:0/i-15:0/i-12:0); Water

References:
PMID 18238778, PMID 21873652, PMID 16214399, PMID 8944226, PMID 24549054, PMID 7772607, PMID 14702039, PMID 17974005